One subsystem of E_rectale_ATCC33656 (cumbof/muODE), a genome-scale metabolic model of an organism or community that the file does not name: 8 reactions and 4 genes.

- H+ + 1,3-Bisphospho-D-glycerate => DPG in the cytosol. 3-phospho-D-glycerate 1,2-phosphomutase (EC 5.4.2.11), no gene assigned.
- H2O + DPG => Phosphate + 2 H+ + 3-Phosphoglycerate in the cytosol. 2,3-bisphospho-D-glycerate 2-phosphohydrolase (EC 5.4.2.11), no gene assigned.
- 2-Phospho-D-glycerate <=> 3-Phosphoglycerate in the cytosol. 2-Phospho-D-glycerate 2,3-phosphomutase (EC 5.4.2.12), encoded by NC_012781_1_1333.
- 3-Phospho-D-erythronate <=> H2O + Phosphoenol-4-deoxy-3-tetrulosonate in the cytosol. 3-Phospho-D-erythronate hydro-lyase (EC 4.2.1.11), encoded by NC_012781_1_2499.
- ATP + Glycerate => H+ + ADP + 2-Phospho-D-glycerate in the cytosol. ATP:(R)-glycerate 2-phosphotransferase (EC 2.7.1.165), encoded by NC_012781_1_450.
- 2-Phospho-D-glycerate <=> H2O + Phosphoenolpyruvate in the cytosol. 2-phospho-D-glycerate hydro-lyase (phosphoenolpyruvate-forming) (EC 4.2.1.11), encoded by NC_012781_1_2499.
- H2O + Glycine + 5-10-Methylenetetrahydrofolate <=> L-Serine + Tetrahydrofolate in the cytosol. 5,10-Methylenetetrahydrofolate:glycine hydroxymethyltransferase (EC 2.1.2.1), encoded by NC_012781_1_972.
- L-Serine + H4MPT => H2O + Glycine + 5,10-Methylenetetrahydromethanopterin in the cytosol. 5,10-methylenetetrahydromethanopterin:glycine hydroxymethyltransferase (EC 2.1.2.1), encoded by NC_012781_1_972. Closed in the default model.

Genes: NC_012781_1_2499, NC_012781_1_972, NC_012781_1_1333, NC_012781_1_450

Subsystem: formaldehyde assimilation I (serine pathway)